A KEGG organism pathway
Organism: Bordetella sp. H567 (Prokaryotes > Bacteria > Betaproteobacteria > Bordetella) (part 3 of 3)
Genes are placed on KEGG's reference pathway by orthology. The organism may not use every step.

## Further reactions
  Phosphatidylserine <=> Phosphatidylethanolamine. Phosphatidylserine <=> Phosphatidylethanolamine + CO2 (R02055, EC 4.1.1.65). Catalysed by phosphatidylserine decarboxylase: AKI39_18475.
  Phosphatidate <=> CDP-diacylglycerol. CTP + Phosphatidate <=> Diphosphate + CDP-diacylglycerol (R01799, EC 2.7.7.41). Catalysed by phosphatidate cytidylyltransferase: AKI39_01870, AKI39_10775.
  Phosphatidate <=> 1-Acyl-sn-glycerol 3-phosphate. Phosphatidate + CoA <=> 1-Acyl-sn-glycerol 3-phosphate + Acyl-CoA (R02241, EC 2.3.1.51). Catalysed by 1-acyl-sn-glycerol-3-phosphate acyltransferase: AKI39_02770, AKI39_05825.
  Phosphatidylcholine <=> 1,2-Diacyl-sn-glycerol. Phosphatidylcholine + H2O <=> 1,2-Diacyl-sn-glycerol + Choline phosphate (R01312, EC 3.1.4.3). Catalysed by phospholipase C: AKI39_09275, AKI39_10050, AKI39_14520, AKI39_24090.
  1,2-Diacyl-sn-glycerol <=> Phosphatidate. ATP + 1,2-Diacyl-sn-glycerol <=> ADP + Phosphatidate (R02240, EC 2.7.1.107). Catalysed by diacylglycerol kinase (ATP): AKI39_02610.
  Phosphatidylethanolamine <=> 1,2-Diacyl-sn-glycerol. Phosphatidylethanolamine + H2O <=> 1,2-Diacyl-sn-glycerol + Ethanolamine phosphate (R02052, EC 3.1.4.3). Catalysed by phospholipase C: AKI39_09275, AKI39_10050, AKI39_14520, AKI39_24090.
  ADP <=> ATP. ATP + NDP <=> ADP + Nucleoside triphosphate (R00331, EC 2.7.4.6). Catalysed by nucleoside-diphosphate kinase: AKI39_08545.
  L-Glutamate 5-semialdehyde <=> L-Glutamyl 5-phosphate. L-Glutamate 5-semialdehyde + Orthophosphate + NADP+ <=> L-Glutamyl 5-phosphate + NADPH + H+ (R03313, EC 1.2.1.41). Catalysed by glutamate-5-semialdehyde dehydrogenase: AKI39_08050.
  N-Acetyl-L-glutamate 5-semialdehyde <=> N-Acetyl-L-glutamate 5-phosphate. N-Acetyl-L-glutamate 5-semialdehyde + Orthophosphate + NADP+ <=> N-Acetyl-L-glutamate 5-phosphate + NADPH + H+ (R03443, EC 1.2.1.38). Catalysed by N-acetyl-gamma-glutamyl-phosphate reductase: AKI39_02980, AKI39_15065.
  L-Ornithine <=> L-Proline. L-Ornithine <=> L-Proline + Ammonia (R00671, EC 4.3.1.12). Catalysed by ornithine cyclodeaminase: AKI39_08735.
  sn-Glycerol 3-phosphate <=> Glycerone phosphate. sn-Glycerol 3-phosphate + NAD+ <=> Glycerone phosphate + NADH + H+ (R00842, EC 1.1.1.94). Catalysed by glycerol-3-phosphate dehydrogenase (NAD(P)+): AKI39_23005.
  sn-Glycerol 3-phosphate <=> Glycerone phosphate. sn-Glycerol 3-phosphate + NADP+ <=> Glycerone phosphate + NADPH + H+ (R00844, EC 1.1.1.94). Catalysed by glycerol-3-phosphate dehydrogenase (NAD(P)+): AKI39_23005.
  sn-Glycerol 3-phosphate <=> Glycerone phosphate. sn-Glycerol 3-phosphate + FAD <=> Glycerone phosphate + FADH2 (R00848, EC 1.1.5.3). Catalysed by glycerol-3-phosphate dehydrogenase: AKI39_09955.
  sn-Glycerol 3-phosphate <=> 1-Acyl-sn-glycerol 3-phosphate. Acyl phosphate + sn-Glycerol 3-phosphate <=> 1-Acyl-sn-glycerol 3-phosphate + Orthophosphate (R12241, EC 2.3.1.275). Catalysed by acyl phosphate:glycerol-3-phosphate acyltransferase: AKI39_14485.
  D-Ribulose 5-phosphate <=> D-Xylulose 5-phosphate (R01529, EC 5.1.3.1). Catalysed by ribulose-phosphate 3-epimerase: AKI39_22890.
  2-Polyprenyl-6-methoxyphenol <=> 2-Polyprenyl-6-methoxy-1,4-benzoquinone. 2-Polyprenyl-6-methoxyphenol + Oxygen <=> 2-Polyprenyl-6-methoxy-1,4-benzoquinone + H2O (R08773, EC 1.14.13.-). Catalysed by 2-octaprenyl-6-methoxyphenol hydroxylase: AKI39_04850.
  2-Polyprenyl-6-methoxy-1,4-benzoquinone <=> 2-Polyprenyl-3-methyl-6-methoxy-1,4-benzoquinone. 2-Polyprenyl-6-methoxy-1,4-benzoquinone + S-Adenosyl-L-methionine <=> 2-Polyprenyl-3-methyl-6-methoxy-1,4-benzoquinone + S-Adenosyl-L-homocysteine (R08774). Catalysed by demethylmenaquinone methyltransferase / 2-methoxy-6-polyprenyl-1,4-benzoquinol methylase: AKI39_22415.
  2-Polyprenyl-3-methyl-6-methoxy-1,4-benzoquinone <=> 2-Polyprenyl-3-methyl-5-hydroxy-6-methoxy-1,4-benzoquinone. 2-Polyprenyl-3-methyl-6-methoxy-1,4-benzoquinone + Reduced acceptor + Oxygen <=> 2-Polyprenyl-3-methyl-5-hydroxy-6-methoxy-1,4-benzoquinone + Acceptor + H2O (R08775, EC 1.14.13.-). Catalysed by 3-demethoxyubiquinol 3-hydroxylase: AKI39_02305.
  D-Fructose 1,6-bisphosphate <=> Glycerone phosphate + D-Glyceraldehyde 3-phosphate (R01068, EC 4.1.2.13). Catalysed by fructose-bisphosphate aldolase, class II: AKI39_04515.
  D-Glyceraldehyde 3-phosphate <=> Glycerone phosphate (R01015, EC 5.3.1.1). Catalysed by triosephosphate isomerase (TIM): AKI39_18315.
  D-Glyceraldehyde 3-phosphate <=> 3-Phospho-D-glyceroyl phosphate. D-Glyceraldehyde 3-phosphate + Orthophosphate + NAD+ <=> 3-Phospho-D-glyceroyl phosphate + NADH + H+ (R01061, EC 1.2.1.12). Catalysed by glyceraldehyde 3-phosphate dehydrogenase (phosphorylating): gapA (AKI39_04285).
  D-Glyceraldehyde 3-phosphate + D-Fructose 6-phosphate <=> D-Erythrose 4-phosphate + D-Xylulose 5-phosphate. D-Fructose 6-phosphate + D-Glyceraldehyde 3-phosphate <=> D-Erythrose 4-phosphate + D-Xylulose 5-phosphate (R01067, EC 2.2.1.1). Catalysed by transketolase: AKI39_04280, AKI39_20055.
  D-Glyceraldehyde 3-phosphate + Sedoheptulose 7-phosphate <=> D-Xylulose 5-phosphate + D-Ribose 5-phosphate. Sedoheptulose 7-phosphate + D-Glyceraldehyde 3-phosphate <=> D-Ribose 5-phosphate + D-Xylulose 5-phosphate (R01641, EC 2.2.1.1). Catalysed by transketolase: AKI39_04280, AKI39_20055.
  D-Ribose 5-phosphate <=> 5-Phospho-alpha-D-ribose 1-diphosphate. ATP + D-Ribose 5-phosphate <=> AMP + 5-Phospho-alpha-D-ribose 1-diphosphate (R01049, EC 2.7.6.1). Catalysed by ribose-phosphate pyrophosphokinase: AKI39_02410.
  D-Ribose 5-phosphate <=> D-Ribulose 5-phosphate (R01056, EC 5.3.1.6). Catalysed by ribose 5-phosphate isomerase A: AKI39_16280.
  D-Glyceraldehyde 3-phosphate + Sedoheptulose 7-phosphate <=> D-Erythrose 4-phosphate + D-Fructose 6-phosphate. Sedoheptulose 7-phosphate + D-Glyceraldehyde 3-phosphate <=> D-Erythrose 4-phosphate + D-Fructose 6-phosphate (R08575, EC 2.2.1.2). Catalysed by transaldolase / glucose-6-phosphate isomerase: AKI39_20060.
  D-Fructose 6-phosphate <=> D-Fructose 1,6-bisphosphate. D-Fructose 1,6-bisphosphate + H2O <=> D-Fructose 6-phosphate + Orthophosphate (R00762, EC 3.1.3.11). Catalysed by fructose-1,6-bisphosphatase I: AKI39_16040.
  L-2-Aminoadipate <=> 2-Oxoadipate. L-2-Aminoadipate + 2-Oxoglutarate <=> 2-Oxoadipate + L-Glutamate (R01939, EC 2.6.1.39). Catalysed by 2-aminoadipate transaminase: AKI39_23250, AKI39_23835.
  2-Oxoadipate <=> Glutaryl-CoA. 2-Oxoadipate + CoA + NAD+ <=> Glutaryl-CoA + CO2 + NADH + H+ (R01933, EC 1.2.1.-). Catalysed by dihydrolipoyl dehydrogenase: AKI39_10320, AKI39_10380, AKI39_17470; 2-oxoglutarate dehydrogenase E2 component (dihydrolipoamide succinyltransferase): AKI39_17475.
  Glutaryl-CoA <=> Crotonoyl-CoA. Glutaryl-CoA + Electron-transferring flavoprotein <=> Crotonoyl-CoA + Reduced electron-transferring flavoprotein + CO2 (R02488, EC 1.3.8.6). Catalysed by glutaryl-CoA dehydrogenase: AKI39_04590.
  Indole <=> L-Tryptophan. L-Serine + Indole <=> L-Tryptophan + H2O (R00674, EC 4.2.1.20). Catalysed by tryptophan synthase alpha chain: AKI39_07625; tryptophan synthase beta chain: AKI39_07620.
  L-Arginine <=> Urea + L-Ornithine. L-Arginine + H2O <=> L-Ornithine + Urea (R00551, EC 3.5.3.1). Catalysed by arginase: AKI39_14070.
  L-Arginine <=> Agmatine. L-Arginine <=> Agmatine + CO2 (R00566, EC 4.1.1.19). Catalysed by arginine decarboxylase: AKI39_02240.
  Agmatine <=> Putrescine. Agmatine + H2O <=> Putrescine + Urea (R01157, EC 3.5.3.11). Catalysed by agmatinase: AKI39_20630.
  Prephenate <=> 3-(4-Hydroxyphenyl)pyruvate. Prephenate + NAD+ <=> 3-(4-Hydroxyphenyl)pyruvate + CO2 + NADH + H+ (R01728, EC 1.3.1.12). Catalysed by prephenate dehydrogenase: AKI39_17145.
  Isocitrate <=> Oxalosuccinate. Isocitrate + NADP+ <=> Oxalosuccinate + NADPH + H+ (R01899, EC 1.1.1.42). Catalysed by isocitrate dehydrogenase: AKI39_01290, AKI39_18920.
  Oxalosuccinate <=> 2-Oxoglutarate. Oxalosuccinate <=> 2-Oxoglutarate + CO2 (R00268, EC 1.1.1.42). Catalysed by isocitrate dehydrogenase: AKI39_01290, AKI39_18920.
  (S)-Malate <=> Fumarate. (S)-Malate <=> Fumarate + H2O (R01082, EC 4.2.1.2). Catalysed by fumarate hydratase, class I: AKI39_05850, AKI39_11860; fumarate hydratase subunit alpha: AKI39_07185; fumarate hydratase, class II: AKI39_05915.
  D-Glucose 1-phosphate <=> alpha-D-Glucose 6-phosphate (R00959, EC 5.4.2.2). Catalysed by phosphomannomutase / phosphoglucomutase: AKI39_02320, AKI39_07380.
  alpha-D-Glucose 6-phosphate <=> beta-D-Glucose 6-phosphate (R02739, EC 5.3.1.9). Catalysed by transaldolase / glucose-6-phosphate isomerase: AKI39_20060.
  beta-D-Glucose 6-phosphate <=> D-Glucono-1,5-lactone 6-phosphate. beta-D-Glucose 6-phosphate + NADP+ <=> D-Glucono-1,5-lactone 6-phosphate + NADPH + H+ (R02736, EC 1.1.1.363, 1.1.1.49). Catalysed by glucose-6-phosphate 1-dehydrogenase: AKI39_20070.
  D-Glucono-1,5-lactone 6-phosphate <=> 6-Phospho-D-gluconate. D-Glucono-1,5-lactone 6-phosphate + H2O <=> 6-Phospho-D-gluconate (R02035, EC 3.1.1.31). Catalysed by 6-phosphogluconolactonase: AKI39_20080; 6-phosphogluconolactonase: AKI39_20135.
  6-Phospho-D-gluconate <=> D-Ribulose 5-phosphate. 6-Phospho-D-gluconate + NADP+ <=> D-Ribulose 5-phosphate + CO2 + NADPH + H+ (R01528, EC 1.1.1.44). Catalysed by 6-phosphogluconate dehydrogenase: AKI39_20065.
  6-Phospho-D-gluconate <=> D-Ribulose 5-phosphate. 6-Phospho-D-gluconate + NAD+ <=> D-Ribulose 5-phosphate + CO2 + NADH + H+ (R10221, EC 1.1.1.343). Catalysed by 6-phosphogluconate dehydrogenase: AKI39_20065.
  beta-D-Glucose 6-phosphate <=> D-Glucono-1,5-lactone 6-phosphate. beta-D-Glucose 6-phosphate + NAD+ <=> D-Glucono-1,5-lactone 6-phosphate + NADH + H+ (R10907, EC 1.1.1.363). Catalysed by glucose-6-phosphate 1-dehydrogenase: AKI39_20070.
  alpha-D-Glucose 6-phosphate <=> beta-D-Fructose 6-phosphate (R02740, EC 5.3.1.9). Catalysed by transaldolase / glucose-6-phosphate isomerase: AKI39_20060.
  alpha-D-Glucose 6-phosphate <=> D-Fructose 6-phosphate (R13199, EC 5.3.1.9). Catalysed by transaldolase / glucose-6-phosphate isomerase: AKI39_20060.
  D-Glucose 1-phosphate <=> D-Glucose 6-phosphate (R08639, EC 5.4.2.2). Catalysed by phosphomannomutase / phosphoglucomutase: AKI39_02320, AKI39_07380.
  D-Glucono-1,5-lactone <=> D-Gluconic acid. D-Glucono-1,5-lactone + H2O <=> D-Gluconic acid (R01519, EC 3.1.1.17). Catalysed by gluconolactonase: AKI39_00990, AKI39_03650, AKI39_06455, AKI39_09220, AKI39_16790.
  D-Gluconic acid <=> 6-Phospho-D-gluconate. ATP + D-Gluconic acid <=> ADP + 6-Phospho-D-gluconate (R01737, EC 2.7.1.12). Catalysed by gluconokinase: AKI39_18080.
  D-Glucose 6-phosphate <=> D-Fructose 6-phosphate (R00771, EC 5.3.1.9). Catalysed by transaldolase / glucose-6-phosphate isomerase: AKI39_20060.
  1D-myo-Inositol 3-phosphate <=> myo-Inositol. 1D-myo-Inositol 3-phosphate + H2O <=> myo-Inositol + Orthophosphate (R01187, EC 3.1.3.25). Catalysed by myo-inositol-1(or 4)-monophosphatase: AKI39_06965, AKI39_19515.
  Starch <=> D-Glucose 1-phosphate. Starch + Orthophosphate <=> Amylose + D-Glucose 1-phosphate (R02111, EC 2.4.1.1). Catalysed by glycogen phosphorylase: AKI39_01770; 4-alpha-glucanotransferase: AKI39_14730.
  Starch <=> Maltose + Dextrin. Starch <=> Dextrin + Maltose (R02112, EC 3.2.1.1). Catalysed by maltose alpha-D-glucosyltransferase / alpha-amylase: AKI39_14710.
  Maltodextrin <=> Maltose. Maltodextrin + H2O <=> Maltose (R11262, EC 3.2.1.1). Catalysed by maltose alpha-D-glucosyltransferase / alpha-amylase: AKI39_14710.
  L-Homoserine <=> O-Succinyl-L-homoserine. Succinyl-CoA + L-Homoserine <=> CoA + O-Succinyl-L-homoserine (R01777, EC 2.3.1.46). Catalysed by homoserine O-acetyltransferase/O-succinyltransferase: metX (AKI39_22170).
  Succinate <=> Succinyl-CoA. ATP + Succinate + CoA <=> ADP + Orthophosphate + Succinyl-CoA (R00405, EC 6.2.1.5). Catalysed by succinyl-CoA synthetase alpha subunit: AKI39_08900, AKI39_23865; succinyl-CoA synthetase beta subunit: sucC (AKI39_08895).
  Succinate <=> Fumarate. Quinone + Succinate <=> Hydroquinone + Fumarate (R02164, EC 1.3.5.1). Catalysed by succinate dehydrogenase flavoprotein subunit: AKI39_17535; succinate dehydrogenase iron-sulfur subunit: sdhB (AKI39_17530); succinate dehydrogenase cytochrome b subunit: AKI39_17545; succinate dehydrogenase membrane anchor subunit: AKI39_17540; succinate dehydrogenase flavoprotein subunit: AKI39_07195; succinate dehydrogenase iron-sulfur subunit: AKI39_07165; succinate dehydrogenase subunit C: AKI39_07170; succinate dehydrogenase subunit D: AKI39_07175.
  L-Threonine <=> Glycine. L-Threonine <=> Glycine + Acetaldehyde (R00751, EC 4.1.2.48). Catalysed by threonine aldolase: AKI39_07885, AKI39_08695.
  L-Threonine <=> 2-Oxobutanoate. L-Threonine <=> 2-Oxobutanoate + Ammonia (R00996, EC 4.3.1.19). Catalysed by threonine dehydratase: AKI39_18445, AKI39_20740, AKI39_22475.
  Penicillin <=> 6-Aminopenicillanate. Penicillin + H2O <=> Carboxylate + 6-Aminopenicillanate (R02170, EC 3.5.1.11). Catalysed by penicillin G amidase: AKI39_01645.
  Penicillin <=> Penicilloic acid. Penicillin + H2O <=> Penicilloic acid (R06363, EC 3.5.2.6). Catalysed by beta-lactamase class A: AKI39_10185.
  Fe-coproporphyrin III <=> Coproporphyrin III. Fe-coproporphyrin III + 2 H+ <=> Coproporphyrin III + Fe2+ (R11329, EC 4.99.1.9). Catalysed by protoporphyrin/coproporphyrin ferrochelatase: AKI39_05705.
  Aminofructose 6-phosphate <=> Iminoerythrose 4-phosphate. Aminofructose 6-phosphate + D-Ribose 5-phosphate <=> Iminoerythrose 4-phosphate + Sedoheptulose 7-phosphate (R06590, EC 2.2.1.1). Catalysed by transketolase: AKI39_04280, AKI39_20055.
  AMP <=> ADP. ATP + AMP <=> 2 ADP (R00127, EC 2.7.4.3). Catalysed by adenylate kinase: AKI39_15670.
  IMP <=> 1-(5'-Phosphoribosyl)-5-formamido-4-imidazolecarboxamide. IMP + H2O <=> 1-(5'-Phosphoribosyl)-5-formamido-4-imidazolecarboxamide (R01127, EC 3.5.4.10). Catalysed by phosphoribosylaminoimidazolecarboxamide formyltransferase / IMP cyclohydrolase: purH (AKI39_04835).
  IMP <=> Xanthosine 5'-phosphate. IMP + NAD+ + H2O <=> Xanthosine 5'-phosphate + NADH + H+ (R01130, EC 1.1.1.205). Catalysed by IMP dehydrogenase: AKI39_15245.
  Xanthosine 5'-phosphate <=> Xanthosine. Xanthosine 5'-phosphate + H2O <=> Xanthosine + Orthophosphate (R02719, EC 3.1.3.5). Catalysed by 5'-nucleotidase: AKI39_01715; 5'/3'-nucleotidase: AKI39_14480.
  L-Asparagine <=> L-Aspartate. L-Asparagine + H2O <=> L-Aspartate + Ammonia (R00485, EC 3.5.1.1). Catalysed by L-asparaginase: AKI39_00150, AKI39_24600; L-asparaginase / beta-aspartyl-peptidase: AKI39_07940.
  Sulfate <=> Adenylyl sulfate. ATP + Sulfate <=> Diphosphate + Adenylyl sulfate (R00529, EC 2.7.7.4). Catalysed by sulfate adenylyltransferase subunit 1: AKI39_17030; sulfate adenylyltransferase subunit 2: AKI39_17035.
  N-Acetylornithine <=> L-Ornithine. N-Acetylornithine + H2O <=> Acetate + L-Ornithine (R00669, EC 3.5.1.16). Catalysed by acetylornithine deacetylase: AKI39_07615, AKI39_12965.
  Ethanol <=> Acetaldehyde. Ethanol + NADP+ <=> Acetaldehyde + NADPH + H+ (R00746, EC 1.1.1.2). Catalysed by alcohol dehydrogenase (NADP+): AKI39_18070.
  Ethanol <=> Acetaldehyde. Ethanol + NAD+ <=> Acetaldehyde + NADH + H+ (R00754, EC 1.1.1.1). Catalysed by S-(hydroxymethyl)glutathione dehydrogenase / alcohol dehydrogenase: AKI39_00485; alcohol dehydrogenase, propanol-preferring: AKI39_13100, AKI39_18560.
  5-Phosphoribosylamine <=> 5-Phospho-alpha-D-ribose 1-diphosphate. 5-Phosphoribosylamine + Diphosphate + L-Glutamate <=> L-Glutamine + 5-Phospho-alpha-D-ribose 1-diphosphate + H2O (R01072, EC 2.4.2.14). Catalysed by amidophosphoribosyltransferase: AKI39_10725.
  L-Leucine <=> 4-Methyl-2-oxopentanoate. L-Leucine + 2-Oxoglutarate <=> 4-Methyl-2-oxopentanoate + L-Glutamate (R01090, EC 2.6.1.42). Catalysed by branched-chain amino acid aminotransferase: AKI39_04910.
  Butanoyl-CoA <=> Crotonoyl-CoA. Butanoyl-CoA + FAD <=> FADH2 + Crotonoyl-CoA (R01175, EC 1.3.8.7). Catalysed by acyl-CoA dehydrogenase: AKI39_00030, AKI39_22500.
  alpha-D-Glucose <=> beta-D-Glucose (R01602, EC 5.1.3.3). Catalysed by aldose 1-epimerase: AKI39_04985.
  beta-D-Glucose <=> beta-D-Glucose 6-phosphate. Polyphosphate + beta-D-Glucose <=> Polyphosphate + beta-D-Glucose 6-phosphate (R02187, EC 2.7.1.63). Catalysed by polyphosphate glucokinase: AKI39_20050.
  Apo-[acyl-carrier protein] <=> Acyl-carrier protein. CoA + Apo-[acyl-carrier protein] <=> Adenosine 3',5'-bisphosphate + Acyl-carrier protein (R01625, EC 2.7.8.7). Catalysed by holo-[acyl-carrier protein] synthase: AKI39_08210.
  alpha-D-Glucose <=> alpha-D-Glucose 6-phosphate. Polyphosphate + alpha-D-Glucose <=> Polyphosphate + alpha-D-Glucose 6-phosphate (R02189, EC 2.7.1.63). Catalysed by polyphosphate glucokinase: AKI39_20050.
  N-Acetylornithine <=> N-Acetyl-L-glutamate 5-semialdehyde. N-Acetylornithine + 2-Oxoglutarate <=> N-Acetyl-L-glutamate 5-semialdehyde + L-Glutamate (R02283, EC 2.6.1.11). Catalysed by acetylornithine/N-succinyldiaminopimelate aminotransferase: argD (AKI39_00865).
  Prunasin <=> Mandelonitrile. Prunasin + H2O <=> Mandelonitrile + D-Glucose (R02558, EC 3.2.1.21). Catalysed by beta-glucosidase: AKI39_08350.
  Prunasin <=> Amygdalin. Prunasin + D-Glucose <=> Amygdalin + H2O (R02985, EC 3.2.1.21). Catalysed by beta-glucosidase: AKI39_08350.
  (S)-3-Hydroxybutanoyl-CoA <=> Crotonoyl-CoA. (S)-3-Hydroxybutanoyl-CoA <=> Crotonoyl-CoA + H2O (R03026, EC 4.2.1.150, 4.2.1.17). Catalysed by enoyl-CoA hydratase: AKI39_22680; short-chain-enoyl-CoA hydratase: AKI39_05110, AKI39_12845.
  (S)-2-Methylbutanoyl-CoA <=> 2-Methylbut-2-enoyl-CoA. (S)-2-Methylbutanoyl-CoA + Acceptor <=> 2-Methylbut-2-enoyl-CoA + Reduced acceptor (R03172, EC 1.3.8.7). Catalysed by acyl-CoA dehydrogenase: AKI39_00030, AKI39_22500.
  (S,S)-Butane-2,3-diol <=> (S)-Acetoin. (S,S)-Butane-2,3-diol + NAD+ <=> (S)-Acetoin + NADH + H+ (R03707, EC 1.1.1.76). Catalysed by meso-butanediol dehydrogenase / (S,S)-butanediol dehydrogenase / diacetyl reductase: AKI39_03345.
  5-Phosphoribosylamine <=> 5'-Phosphoribosylglycinamide. ATP + 5-Phosphoribosylamine + Glycine <=> ADP + Orthophosphate + 5'-Phosphoribosylglycinamide (R04144, EC 6.3.4.13). Catalysed by phosphoribosylamine---glycine ligase: AKI39_16105.
  5'-Phosphoribosylglycinamide <=> 5'-Phosphoribosyl-N-formylglycinamide. 10-Formyltetrahydrofolate + 5'-Phosphoribosylglycinamide <=> Tetrahydrofolate + 5'-Phosphoribosyl-N-formylglycinamide (R04325, EC 2.1.2.2). Catalysed by phosphoribosylglycinamide formyltransferase 1: AKI39_15495.
  5'-Phosphoribosyl-N-formylglycinamide <=> 2-(Formamido)-N1-(5'-phosphoribosyl)acetamidine. ATP + 5'-Phosphoribosyl-N-formylglycinamide + L-Glutamine + H2O <=> ADP + Orthophosphate + 2-(Formamido)-N1-(5'-phosphoribosyl)acetamidine + L-Glutamate (R04463, EC 6.3.5.3). Catalysed by phosphoribosylformylglycinamidine synthase: AKI39_15270.
  2-(Formamido)-N1-(5'-phosphoribosyl)acetamidine <=> Aminoimidazole ribotide. ATP + 2-(Formamido)-N1-(5'-phosphoribosyl)acetamidine <=> ADP + Orthophosphate + Aminoimidazole ribotide (R04208, EC 6.3.3.1). Catalysed by phosphoribosylformylglycinamidine cyclo-ligase: AKI39_05880.
  Aminoimidazole ribotide <=> 5-Carboxyamino-1-(5-phospho-D-ribosyl)imidazole. ATP + Aminoimidazole ribotide + HCO3- <=> ADP + Orthophosphate + 5-Carboxyamino-1-(5-phospho-D-ribosyl)imidazole (R07404, EC 6.3.4.18). Catalysed by 5-(carboxyamino)imidazole ribonucleotide synthase: AKI39_04535.
  5-Carboxyamino-1-(5-phospho-D-ribosyl)imidazole <=> 1-(5-Phospho-D-ribosyl)-5-amino-4-imidazolecarboxylate (R07405, EC 5.4.99.18). Catalysed by 5-(carboxyamino)imidazole ribonucleotide mutase: AKI39_04530.
  1-(5-Phospho-D-ribosyl)-5-amino-4-imidazolecarboxylate <=> 1-(5'-Phosphoribosyl)-5-amino-4-(N-succinocarboxamide)-imidazole. ATP + 1-(5-Phospho-D-ribosyl)-5-amino-4-imidazolecarboxylate + L-Aspartate <=> ADP + Orthophosphate + 1-(5'-Phosphoribosyl)-5-amino-4-(N-succinocarboxamide)-imidazole (R04591, EC 6.3.2.6). Catalysed by phosphoribosylaminoimidazole-succinocarboxamide synthase: AKI39_04520.
  1-(5'-Phosphoribosyl)-5-amino-4-(N-succinocarboxamide)-imidazole <=> 1-(5'-Phosphoribosyl)-5-amino-4-imidazolecarboxamide. 1-(5'-Phosphoribosyl)-5-amino-4-(N-succinocarboxamide)-imidazole <=> Fumarate + 1-(5'-Phosphoribosyl)-5-amino-4-imidazolecarboxamide (R04559, EC 4.3.2.2). Catalysed by adenylosuccinate lyase: AKI39_15955.
  1-(5'-Phosphoribosyl)-5-amino-4-imidazolecarboxamide <=> 1-(5'-Phosphoribosyl)-5-formamido-4-imidazolecarboxamide. 10-Formyltetrahydrofolate + 1-(5'-Phosphoribosyl)-5-amino-4-imidazolecarboxamide <=> Tetrahydrofolate + 1-(5'-Phosphoribosyl)-5-formamido-4-imidazolecarboxamide (R04560, EC 2.1.2.3). Catalysed by phosphoribosylaminoimidazolecarboxamide formyltransferase / IMP cyclohydrolase: purH.
  5'-Phosphoribosylglycinamide <=> 5'-Phosphoribosyl-N-formylglycinamide. Formate + ATP + 5'-Phosphoribosylglycinamide <=> ADP + Orthophosphate + 5'-Phosphoribosyl-N-formylglycinamide (R06974, EC 6.3.1.21). Catalysed by phosphoribosylglycinamide formyltransferase 2: AKI39_01520.
  (2S,3S)-3-Hydroxy-2-methylbutanoyl-CoA <=> 2-Methylbut-2-enoyl-CoA. (2S,3S)-3-Hydroxy-2-methylbutanoyl-CoA <=> 2-Methylbut-2-enoyl-CoA + H2O (R04204, EC 4.2.1.17). Catalysed by enoyl-CoA hydratase: AKI39_22680.
  Homoisocitrate <=> (Z)-But-1-ene-1,2,4-tricarboxylate. Homoisocitrate <=> (Z)-But-1-ene-1,2,4-tricarboxylate + H2O (R04371, EC 4.2.1.114). Catalysed by methanogen homoaconitase small subunit: AKI39_19115.
  2-Octaprenyl-6-methoxy-1,4-benzoquinone <=> 2-Octaprenyl-3-methyl-6-methoxy-1,4-benzoquinone. 2-Octaprenyl-6-methoxy-1,4-benzoquinone + S-Adenosyl-L-methionine <=> 2-Octaprenyl-3-methyl-6-methoxy-1,4-benzoquinone + S-Adenosyl-L-homocysteine (R04990). Catalysed by demethylmenaquinone methyltransferase / 2-methoxy-6-polyprenyl-1,4-benzoquinol methylase: AKI39_22415.
  2-Octaprenyl-3-methyl-5-hydroxy-6-methoxy-1,4-benzoquinone <=> Ubiquinone-8. 2-Octaprenyl-3-methyl-5-hydroxy-6-methoxy-1,4-benzoquinone + S-Adenosyl-L-methionine <=> Ubiquinone-8 + S-Adenosyl-L-homocysteine (R05614, EC 2.1.1.64). Catalysed by 2-polyprenyl-6-hydroxyphenyl methylase / 3-demethylubiquinone-9 3-methyltransferase: AKI39_17175.
  Ethanol <=> Acetaldehyde. Ethanol + Ubiquinone <=> Acetaldehyde + Ubiquinol (R09479, EC 1.1.5.5). Catalysed by alcohol dehydrogenase (quinone), cytochrome c subunit: AKI39_05025.
  meso-2,3-Butanediol <=> (R)-Acetoin. meso-2,3-Butanediol + NAD+ <=> (R)-Acetoin + NADH + H+ (R10505, EC 1.1.1.-). Catalysed by meso-butanediol dehydrogenase / (S,S)-butanediol dehydrogenase / diacetyl reductase: AKI39_03345.
  UDP-glucose <=> D-Glucose 1-phosphate. UTP + D-Glucose 1-phosphate <=> Diphosphate + UDP-glucose (R00289, EC 2.7.7.9). Catalysed by UTP--glucose-1-phosphate uridylyltransferase: AKI39_04885.
  UDP-glucose <=> alpha,alpha'-Trehalose 6-phosphate. UDP-glucose + alpha-D-Glucose 6-phosphate <=> UDP + alpha,alpha'-Trehalose 6-phosphate (R02737, EC 2.4.1.15). Catalysed by trehalose 6-phosphate synthase: AKI39_08300.
  alpha,alpha'-Trehalose 6-phosphate <=> alpha,alpha-Trehalose. alpha,alpha'-Trehalose 6-phosphate + H2O <=> alpha,alpha-Trehalose + Orthophosphate (R02778, EC 3.1.3.12). Catalysed by trehalose 6-phosphate phosphatase: AKI39_08295.
  (S)-3-Methyl-2-oxopentanoic acid + Enzyme N6-(lipoyl)lysine <=> [Dihydrolipoyllysine-residue (2-methylpropanoyl)transferase] S-(2-methylbutanoyl)dihydrolipoyllysine + CO2 (R04225, EC 1.2.4.4). Catalysed by 2-oxoisovalerate dehydrogenase E1 component: AKI39_14900.
  Prephytoene diphosphate <=> all-trans-Phytoene + Diphosphate (R07270, EC 2.5.1.32). Catalysed by 15-cis-phytoene synthase: AKI39_16465.
  Enzyme N6-(dihydrolipoyl)lysine + NAD+ <=> Enzyme N6-(lipoyl)lysine + NADH + H+ (R07618, EC 1.8.1.4). Catalysed by dihydrolipoyl dehydrogenase: AKI39_10320, AKI39_10380, AKI39_17470.

## Other genes on the map
  AKI39_07685: phosphate acyltransferase [K03621; EC 2.3.1.274]

Name of this pathway: Biosynthesis of secondary metabolites - Bordetella sp. H567
KEGG pathway boh01110

## Modules complete in this genome
  Valine/isoleucine biosynthesis, pyruvate => valine / 2-oxobutanoate => isoleucine (M00019)
  Shikimate pathway, phosphoenolpyruvate + erythrose-4P => chorismate (M00022)
  Tryptophan biosynthesis, chorismate => tryptophan (M00023)
  Phenylalanine biosynthesis, chorismate => phenylpyruvate => phenylalanine (M00024)
  Histidine biosynthesis, PRPP => histidine (M00026)
  Ubiquinone biosynthesis, prokaryotes, chorismate (+ polyprenyl-PP) => ubiquinol (M00117)
  Threonine biosynthesis, aspartate => homoserine => threonine (M00018)
  Heme biosynthesis, plants and bacteria, glutamate => heme (M00121)
  Leucine biosynthesis, 2-oxoisovalerate => 2-oxoisocaproate (M00432)
  Siroheme biosynthesis, glutamyl-tRNA => siroheme (M00846)
  dTDP-L-Rha biosynthesis, Glc-1P => dTDP-L-Rha (M00793)

## Related pathways
  Glycolysis / Gluconeogenesis; Citrate cycle (TCA cycle); Pentose phosphate pathway; Ascorbate and aldarate metabolism; Mycolic acid biosynthesis; Ubiquinone and other terpenoid-quinone biosynthesis; Arginine biosynthesis; Purine metabolism; Alanine, aspartate and glutamate metabolism; Glycine, serine and threonine metabolism; Monobactam biosynthesis; Cysteine and methionine metabolism; Valine, leucine and isoleucine degradation; Valine, leucine and isoleucine biosynthesis; Lysine biosynthesis; Penicillin and cephalosporin biosynthesis; Carbapenem biosynthesis; Histidine metabolism; Tryptophan metabolism; Phenylalanine, tyrosine and tryptophan biosynthesis; Novobiocin biosynthesis; Phenazine biosynthesis; Phosphonate and phosphinate metabolism; Cyanoamino acid metabolism; Starch and sucrose metabolism; Streptomycin biosynthesis; Polyketide sugar unit biosynthesis; Acarbose and validamycin biosynthesis; Glycerolipid metabolism; Glycerophospholipid metabolism; alpha-Linolenic acid metabolism; Glyoxylate and dicarboxylate metabolism; Butanoate metabolism; Riboflavin metabolism; Pantothenate and CoA biosynthesis; Porphyrin metabolism; Terpenoid backbone biosynthesis; Carotenoid biosynthesis; Biosynthesis of various alkaloids; Biosynthesis of various plant secondary metabolites
